# Degradation of aromatic compounds - Burkholderia pseudomallei A79A
KEGG pathway bpso01220
Organism: Burkholderia pseudomallei A79A (Prokaryotes > Bacteria > Betaproteobacteria > Burkholderia)
Projected from a reference pathway through KEGG orthologs, so not all of it need apply to this organism.
Class: Pathway map

Microorganisms are known to be capable of degrading diverse chemical substances including man-made chemicals in the environment that are mostly aromatic compounds. This diagram illustrates combination patterns of reaction modules for biodegradation of aromatic compounds, consisting of three main types of ring dihydroxylation modules, followed by meta- or ortho-cleavage modules, together with an optional preprocessing module for converting methyl group to carboxyl group on the aromatic ring.

Benzoate degradation, benzoate => catechol / methylbenzoate => methylcatechol (module M00551, complete in this genome):
1) Benzoate => (1R,6S)-1,6-Dihydroxycyclohexa-2,4-diene-1-carboxylate. Benzoate + NADH + H+ + Oxygen <=> (1R,6S)-1,6-Dihydroxycyclohexa-2,4-diene-1-carboxylate + NAD+ (R05621, EC 1.14.12.10). Catalysed by benzoate/toluate 1,2-dioxygenase subunit alpha: benA (X996_5629); benzoate/toluate 1,2-dioxygenase subunit beta: benB (X996_5628); benzoate/toluate 1,2-dioxygenase reductase component: benC (X996_5627).
2) (1R,6S)-1,6-Dihydroxycyclohexa-2,4-diene-1-carboxylate => Catechol. (1R,6S)-1,6-Dihydroxycyclohexa-2,4-diene-1-carboxylate + NAD+ <=> Catechol + NADH + CO2 + H+ (R00813, EC 1.3.1.25). Catalysed by dihydroxycyclohexadiene carboxylate dehydrogenase: X996_5626.
3) New starting compound: Toluate => cis-1,2-Dihydroxy-4-methylcyclohexa-3,5-diene-1-carboxylate. Toluate + Oxygen + NADH + H+ <=> cis-1,2-Dihydroxy-4-methylcyclohexa-3,5-diene-1-carboxylate + NAD+ (R05290, EC 1.14.12.-). Catalysed by benzoate/toluate 1,2-dioxygenase subunit alpha: benA; benzoate/toluate 1,2-dioxygenase subunit beta: benB; benzoate/toluate 1,2-dioxygenase reductase component: benC.
4) cis-1,2-Dihydroxy-4-methylcyclohexa-3,5-diene-1-carboxylate => 4-Methylcatechol. cis-1,2-Dihydroxy-4-methylcyclohexa-3,5-diene-1-carboxylate + NAD+ <=> 4-Methylcatechol + CO2 + NADH + H+ (R05292, EC 1.3.1.67). Catalysed by dihydroxycyclohexadiene carboxylate dehydrogenase: X996_5626.
5) New starting compound: o-Toluate => 1,2-Dihydroxy-6-methylcyclohexa-3,5-dienecarboxylate. o-Toluate + Oxygen + NADH + H+ <=> 1,2-Dihydroxy-6-methylcyclohexa-3,5-dienecarboxylate + NAD+ (R05428, EC 1.14.12.-). Catalysed by benzoate/toluate 1,2-dioxygenase subunit alpha: benA; benzoate/toluate 1,2-dioxygenase subunit beta: benB; benzoate/toluate 1,2-dioxygenase reductase component: benC.
6) 1,2-Dihydroxy-6-methylcyclohexa-3,5-dienecarboxylate => 2,3-Dihydroxytoluene. 1,2-Dihydroxy-6-methylcyclohexa-3,5-dienecarboxylate + NAD+ <=> 2,3-Dihydroxytoluene + NADH + CO2 + H+ (R05314, EC 1.3.1.68). Catalysed by dihydroxycyclohexadiene carboxylate dehydrogenase: X996_5626.
7) New starting compound: m-Methylbenzoate => 1,6-Dihydroxy-5-methylcyclohexa-2,4-dienecarboxylate. m-Methylbenzoate + NADH + Oxygen + H+ <=> 1,6-Dihydroxy-5-methylcyclohexa-2,4-dienecarboxylate + NAD+ (R05665, EC 1.14.12.-). Catalysed by benzoate/toluate 1,2-dioxygenase subunit alpha: benA; benzoate/toluate 1,2-dioxygenase subunit beta: benB; benzoate/toluate 1,2-dioxygenase reductase component: benC.
8) 1,6-Dihydroxy-5-methylcyclohexa-2,4-dienecarboxylate => 2,3-Dihydroxytoluene. 1,6-Dihydroxy-5-methylcyclohexa-2,4-dienecarboxylate + NAD+ <=> 2,3-Dihydroxytoluene + CO2 + NADH + H+ (R05309, EC 1.3.1.-). Catalysed by dihydroxycyclohexadiene carboxylate dehydrogenase: X996_5626.

Homoprotocatechuate degradation, homoprotocatechuate => 2-oxohept-3-enedioate (module M00533, complete in this genome):
1) 3,4-Dihydroxyphenylacetate => 2-Hydroxy-5-carboxymethylmuconate semialdehyde. 3,4-Dihydroxyphenylacetate + Oxygen <=> 2-Hydroxy-5-carboxymethylmuconate semialdehyde (R03303, EC 1.13.11.15). Catalysed by 3,4-dihydroxyphenylacetate 2,3-dioxygenase: hpaD (X996_3878).
2) 2-Hydroxy-5-carboxymethylmuconate semialdehyde => 5-Carboxymethyl-2-hydroxymuconate. 2-Hydroxy-5-carboxymethylmuconate semialdehyde + NAD+ + H2O <=> 5-Carboxymethyl-2-hydroxymuconate + NADH + H+ (R04418, EC 1.2.1.60). Catalysed by 5-carboxymethyl-2-hydroxymuconic-semialdehyde dehydrogenase: hpaE (X996_3877).
3) 5-Carboxymethyl-2-hydroxymuconate <=> 5-Carboxy-2-oxohept-3-enedioate (R04379, EC 5.3.3.10). Catalysed by 5-carboxymethyl-2-hydroxymuconate isomerase: X996_3879.
4) 5-Carboxy-2-oxohept-3-enedioate => 2-Hydroxyhepta-2,4-dienedioate. 5-Carboxy-2-oxohept-3-enedioate <=> 2-Hydroxyhepta-2,4-dienedioate + CO2 (R04380, EC 4.1.1.68). Catalysed by 5-oxopent-3-ene-1,2,5-tricarboxylate decarboxylase / 2-hydroxyhepta-2,4-diene-1,7-dioate isomerase: hpaG (X996_3875), hpaG (X996_3876).
5) 2-Hydroxyhepta-2,4-dienedioate => 2-Oxohept-3-enedioate. 2-Oxohept-3-enedioate <=> 2-Hydroxyhepta-2,4-dienedioate (R04134, EC 5.3.3.-). Catalysed by 5-oxopent-3-ene-1,2,5-tricarboxylate decarboxylase / 2-hydroxyhepta-2,4-diene-1,7-dioate isomerase: hpaG.

Catechol ortho-cleavage, catechol => 3-oxoadipate (module M00568, complete in this genome):
1) Catechol => cis,cis-Muconate. Catechol + Oxygen <=> cis,cis-Muconate (R00817, EC 1.13.11.1). Catalysed by catechol 1,2-dioxygenase: catA (X996_5641).
2) cis,cis-Muconate <=> (S)-5-Oxo-2,5-dihydrofuran-2-acetate (R06989, EC 5.5.1.1). Catalysed by muconate cycloisomerase: X996_5642.
3) (S)-5-Oxo-2,5-dihydrofuran-2-acetate <=> 2-Oxo-2,3-dihydrofuran-5-acetate (R06990, EC 5.3.3.4). Catalysed by muconolactone D-isomerase: catC (X996_5640).
4) 2-Oxo-2,3-dihydrofuran-5-acetate => 3-Oxoadipate. 2-Oxo-2,3-dihydrofuran-5-acetate + H2O <=> 3-Oxoadipate (R02991, EC 3.1.1.24). Catalysed by 3-oxoadipate enol-lactonase: pcaD (X996_5095).

Further reactions:
* 2-Hydroxymuconate <=> gamma-Oxalocrotonate (R03966, EC 5.3.2.6). Catalysed by 4-oxalocrotonate tautomerase: X996_5747.
* 4-Hydroxy-2-oxopentanoate => Pyruvate + Acetaldehyde. Acetaldehyde + Pyruvate <=> 4-Hydroxy-2-oxopentanoate (R00750, EC 4.1.3.39). Catalysed by 4-hydroxy 2-oxovalerate aldolase: dmpG (X996_5729).
* Acetaldehyde => Acetyl-CoA. Acetaldehyde + CoA + NAD+ <=> Acetyl-CoA + NADH + H+ (R00228, EC 1.2.1.10). Catalysed by acetaldehyde dehydrogenase: X996_5728.
* 2-Hydroxy-5-methyl-cis,cis-muconate <=> 2-Oxo-5-methyl-cis-muconate (R05389, EC 5.3.2.6). Catalysed by 4-oxalocrotonate tautomerase: X996_5747.
* trans-Cinnamate => cis-3-(3-Carboxyethenyl)-3,5-cyclohexadiene-1,2-diol. trans-Cinnamate + Oxygen + NADH + H+ <=> cis-3-(3-Carboxyethenyl)-3,5-cyclohexadiene-1,2-diol + NAD+ (R06783, EC 1.14.12.19). Catalysed by 3-phenylpropionate/trans-cinnamate dioxygenase ferredoxin reductase component: X996_4142; 3-phenylpropionate/trans-cinnamate dioxygenase ferredoxin component: X996_4130.
* trans-3-Hydroxycinnamate => trans-2,3-Dihydroxycinnamate. trans-3-Hydroxycinnamate + Oxygen + NADH + H+ <=> trans-2,3-Dihydroxycinnamate + H2O + NAD+ (R06787, EC 1.14.13.127). Catalysed by 3-(3-hydroxy-phenyl)propionate hydroxylase: X996_1416.
* p-Tolualdehyde => Toluate. p-Tolualdehyde + NADP+ + H2O <=> Toluate + NADPH + H+ (R05289, EC 1.2.1.28). Catalysed by benzaldehyde dehydrogenase (NAD): X996_3359.
* 2-Methylbenzaldehyde => o-Toluate. 2-Methylbenzaldehyde + NADP+ + H2O <=> o-Toluate + NADPH + H+ (R05663, EC 1.2.1.28). Catalysed by benzaldehyde dehydrogenase (NAD): X996_3359.
* 3-Methylbenzaldehyde => m-Methylbenzoate. 3-Methylbenzaldehyde + NADP+ + H2O <=> m-Methylbenzoate + NADPH + H+ (R05664, EC 1.2.1.28). Catalysed by benzaldehyde dehydrogenase (NAD): X996_3359.
* Benzaldehyde => Benzoate. Benzaldehyde + NAD+ + H2O <=> Benzoate + NADH + H+ (R01419, EC 1.2.1.28). Catalysed by benzaldehyde dehydrogenase (NAD): X996_3359.
* 4-Methylcatechol => 3-Methyl-cis,cis-hexadienedioate. 4-Methylcatechol + Oxygen <=> 3-Methyl-cis,cis-hexadienedioate (R05299, EC 1.13.11.1). Catalysed by catechol 1,2-dioxygenase: catA.
* 3-Methyl-cis,cis-hexadienedioate <=> 3-Methylmuconolactone (R09229, EC 5.5.1.1). Catalysed by muconate cycloisomerase: X996_5642.
* Toluate => cis-1,2-Dihydroxy-4-methylcyclohexa-3,5-diene-1-carboxylate. Toluate + Oxygen + NADPH + H+ <=> cis-1,2-Dihydroxy-4-methylcyclohexa-3,5-diene-1-carboxylate + NADP+ (R05291, EC 1.14.12.-). Catalysed by benzoate/toluate 1,2-dioxygenase subunit alpha: benA; benzoate/toluate 1,2-dioxygenase subunit beta: benB; benzoate/toluate 1,2-dioxygenase reductase component: benC.
* cis-1,2-Dihydroxy-4-methylcyclohexa-3,5-diene-1-carboxylate => 4-Methylcatechol. cis-1,2-Dihydroxy-4-methylcyclohexa-3,5-diene-1-carboxylate + NADP+ <=> 4-Methylcatechol + CO2 + NADPH + H+ (R05293, EC 1.3.1.67). Catalysed by dihydroxycyclohexadiene carboxylate dehydrogenase: X996_5626.
* 3,4-Dihydroxybenzoate => 3-Carboxy-cis,cis-muconate. 3,4-Dihydroxybenzoate + Oxygen <=> 3-Carboxy-cis,cis-muconate (R01631, EC 1.13.11.3). Catalysed by protocatechuate 3,4-dioxygenase, alpha subunit: pcaG (X996_4512); protocatechuate 3,4-dioxygenase, beta subunit: pcaH (X996_4511).
* 3-Carboxy-cis,cis-muconate => 2-Carboxy-2,5-dihydro-5-oxofuran-2-acetate. 2-Carboxy-2,5-dihydro-5-oxofuran-2-acetate <=> 3-Carboxy-cis,cis-muconate (R03307, EC 5.5.1.2). Catalysed by 3-carboxy-cis,cis-muconate cycloisomerase: pcaB (X996_5096).
* 2-Carboxy-2,5-dihydro-5-oxofuran-2-acetate => 2-Oxo-2,3-dihydrofuran-5-acetate. 2-Carboxy-2,5-dihydro-5-oxofuran-2-acetate <=> 2-Oxo-2,3-dihydrofuran-5-acetate + CO2 (R03470, EC 4.1.1.44). Catalysed by 4-carboxymuconolactone decarboxylase: X996_2195, X996_4176, pcaC (X996_5094), X996_5163.
* 4-Hydroxybenzoate => 3,4-Dihydroxybenzoate. 4-Hydroxybenzoate + Oxygen + NADPH + H+ <=> 3,4-Dihydroxybenzoate + NADP+ + H2O (R01298, EC 1.14.13.2). Catalysed by p-hydroxybenzoate 3-monooxygenase: pobA (X996_5099).
* Benzoate => (1R,6S)-1,6-Dihydroxycyclohexa-2,4-diene-1-carboxylate. Benzoate + NADPH + H+ + Oxygen <=> (1R,6S)-1,6-Dihydroxycyclohexa-2,4-diene-1-carboxylate + NADP+ (R05622, EC 1.14.12.10). Catalysed by benzoate/toluate 1,2-dioxygenase subunit alpha: benA; benzoate/toluate 1,2-dioxygenase subunit beta: benB; benzoate/toluate 1,2-dioxygenase reductase component: benC.
* 3-Hydroxybenzaldehyde => 3-Hydroxybenzoate. 3-Hydroxybenzaldehyde + NAD+ + H2O <=> 3-Hydroxybenzoate + NADH + H+ (R07667, EC 1.2.1.28). Catalysed by benzaldehyde dehydrogenase (NAD): X996_3359.
* Phenol => 4-Hydroxybenzoate. 4-Hydroxybenzoate <=> Phenol + CO2 (R01238, EC 4.1.1.61). Catalysed by flavin prenyltransferase: X996_1049.
* epsilon-Caprolactone => 6-Hydroxyhexanoic acid. epsilon-Caprolactone + H2O <=> 6-Hydroxyhexanoic acid (R03751, EC 3.1.1.17, 3.1.1.83). Catalysed by gluconolactonase: X996_5106; epsilon-lactone hydrolase: X996_76.
* (4R,7R)-4-Isopropenyl-7-methyl-2-oxo-oxepanone => (3R)-6-Hydroxy-3-isopropenyl-heptanoate. (4R,7R)-4-Isopropenyl-7-methyl-2-oxo-oxepanone + H2O <=> (3R)-6-Hydroxy-3-isopropenyl-heptanoate (R06390, EC 3.1.1.83). Catalysed by epsilon-lactone hydrolase: X996_76.
* 3-(3-Hydroxyphenyl)propanoic acid => 3-(2,3-Dihydroxyphenyl)propanoate. 3-(3-Hydroxyphenyl)propanoic acid + Oxygen + NADH + H+ <=> 3-(2,3-Dihydroxyphenyl)propanoate + H2O + NAD+ (R06786, EC 1.14.13.127). Catalysed by 3-(3-hydroxy-phenyl)propionate hydroxylase: X996_1416.
* Phenylpropanoate => cis-3-(Carboxy-ethyl)-3,5-cyclo-hexadiene-1,2-diol. Phenylpropanoate + Oxygen + NADH + H+ <=> cis-3-(Carboxy-ethyl)-3,5-cyclo-hexadiene-1,2-diol + NAD+ (R06782, EC 1.14.12.19). Catalysed by 3-phenylpropionate/trans-cinnamate dioxygenase ferredoxin reductase component: X996_4142; 3-phenylpropionate/trans-cinnamate dioxygenase ferredoxin component: X996_4130.
* 1-Hydroxymethylnaphthalene => 1-Naphthaldehyde. 1-Hydroxymethylnaphthalene + NAD+ <=> 1-Naphthaldehyde + NADH + H+ (R06917, EC 1.1.1.1). Catalysed by S-(hydroxymethyl)glutathione dehydrogenase / alcohol dehydrogenase: X996_3382; alcohol dehydrogenase, propanol-preferring: X996_5589, X996_5615; alcohol dehydrogenase: X996_2329.
* (2-Naphthyl)methanol => 2-Naphthaldehyde. (2-Naphthyl)methanol + NAD+ <=> 2-Naphthaldehyde + NADH + H+ (R06927, EC 1.1.1.1). Catalysed by S-(hydroxymethyl)glutathione dehydrogenase / alcohol dehydrogenase: X996_3382; alcohol dehydrogenase, propanol-preferring: X996_5589, X996_5615; alcohol dehydrogenase: X996_2329.
* 2-Fluorobenzoate => 6-Fluorocyclohexadiene-cis,cis-1,2-diol-1-carboxylate. 2-Fluorobenzoate + NADH + H+ + Oxygen <=> 6-Fluorocyclohexadiene-cis,cis-1,2-diol-1-carboxylate + NAD+ (R08101, EC 1.14.12.10). Catalysed by benzoate/toluate 1,2-dioxygenase subunit alpha: benA; benzoate/toluate 1,2-dioxygenase subunit beta: benB; benzoate/toluate 1,2-dioxygenase reductase component: benC.
* 3-Fluorobenzoate => 5-Fluorocyclohexadiene-cis,cis-1,2-diol-1-carboxylate. 3-Fluorobenzoate + NADH + H+ + Oxygen <=> 5-Fluorocyclohexadiene-cis,cis-1,2-diol-1-carboxylate + NAD+ (R08109, EC 1.14.12.10). Catalysed by benzoate/toluate 1,2-dioxygenase subunit alpha: benA; benzoate/toluate 1,2-dioxygenase subunit beta: benB; benzoate/toluate 1,2-dioxygenase reductase component: benC.
* 5-Fluorocyclohexadiene-cis,cis-1,2-diol-1-carboxylate => 4-Fluorocatechol. 5-Fluorocyclohexadiene-cis,cis-1,2-diol-1-carboxylate + NAD+ <=> 4-Fluorocatechol + NADH + CO2 + H+ (R08112, EC 1.3.1.25). Catalysed by dihydroxycyclohexadiene carboxylate dehydrogenase: X996_5626.
* 4-Fluorobenzoate => 4-Fluorocyclohexadiene-cis,cis-1,2-diol-1-carboxylate. 4-Fluorobenzoate + NADH + H+ + Oxygen <=> 4-Fluorocyclohexadiene-cis,cis-1,2-diol-1-carboxylate + NAD+ (R08110, EC 1.14.12.10). Catalysed by benzoate/toluate 1,2-dioxygenase subunit alpha: benA; benzoate/toluate 1,2-dioxygenase subunit beta: benB; benzoate/toluate 1,2-dioxygenase reductase component: benC.
* 4-Fluorocyclohexadiene-cis,cis-1,2-diol-1-carboxylate => 4-Fluorocatechol. 4-Fluorocyclohexadiene-cis,cis-1,2-diol-1-carboxylate + NAD+ <=> 4-Fluorocatechol + NADH + CO2 + H+ (R08113, EC 1.3.1.25). Catalysed by dihydroxycyclohexadiene carboxylate dehydrogenase: X996_5626.

Modules complete in this genome:
* Homoprotocatechuate degradation, homoprotocatechuate => 2-oxohept-3-enedioate (M00533)
* Benzoate degradation, benzoate => catechol / methylbenzoate => methylcatechol (M00551)
* Catechol ortho-cleavage, catechol => 3-oxoadipate (M00568)
